Published model iBsu1103: acetoin degradation
Organism: an organism that the file does not name
1 reaction and 4 genes.
The model file names no subsystems; reactions are grouped by the subsystem or pathway that their identifiers have in BiGG, VMH, KEGG or MetaCyc, so a group may be only a fragment of its pathway.

- NADH + Acetyl-CoA + H+ + Acetaldehyde => NAD + CoA + ACTN in the cytosol. Acetoin dehydrogenase (EC 2.3.1.190), encoded by peg.806 and peg.807 and peg.808 and peg.809.

Genes: peg.806, peg.807, peg.808, peg.809